filtered-Reactions.tbl (DriesClose/Validation-PaRMMoSaHN): CMP phosphorylation
Organism: an organism or community that the file does not name
12 reactions and 1 gene.

1. ATP:2'-deoxy-5-hydroxymethylcytidine-5'-diphosphate phosphotransferase (rxn00107_c0), EC 2.7.4.6
   ATP + 2'-Deoxy-5-hydroxymethylcytidine-5'-diphosphate <=> ADP + 2'-Deoxy-5-hydroxymethylcytidine-5'-triphosphate  (cytosol)
   Genes: OCPOBL_24870
   KEGG R00139; MetaNetX MNXR106405

2. ATP:UDP phosphotransferase (rxn00117_c0), EC 2.7.4.6
   ATP + UDP <=> ADP + UTP  (cytosol)
   Genes: OCPOBL_24870
   KEGG R00156; MetaNetX MNXR101935

3. ATP:GDP phosphotransferase (rxn00237_c0), EC 2.7.4.6
   ATP + GDP <=> ADP + GTP  (cytosol)
   Genes: OCPOBL_24870
   KEGG R00330; MetaNetX MNXR96119

4. ATP:nucleoside-diphosphate phosphotransferase (rxn00238_c0), EC 2.7.4.6
   ATP + NDP <=> ADP + NTP  (cytosol)
   Genes: OCPOBL_24870
   KEGG R00331; MetaNetX MNXR106478

5. ATP:CDP phosphotransferase (rxn00409_c0), EC 2.7.4.6
   ATP + CDP <=> ADP + CTP  (cytosol)
   Genes: OCPOBL_24870
   KEGG R00570; MetaNetX MNXR101936

6. ATP:IDP phosphotransferase (rxn00515_c0), EC 2.7.4.6
   ATP + IDP <=> ADP + ITP  (cytosol)
   Genes: OCPOBL_24870
   KEGG R00722; MetaNetX MNXR101941

7. ATP:dADP phosphotransferase (rxn00839_c0), EC 2.7.4.6
   ATP + dADP <=> ADP + dATP  (cytosol)
   Genes: OCPOBL_24870
   KEGG R01137; MetaNetX MNXR101940

8. ATP:dGDP phosphotransferase (rxn01353_c0), EC 2.7.4.6
   ATP + dGDP <=> ADP + dGTP  (cytosol)
   Genes: OCPOBL_24870
   KEGG R01857; MetaNetX MNXR96118

9. ATP:dTDP phosphotransferase (rxn01512_c0), EC 2.7.4.6
   ATP + dTDP <=> ADP + TTP  (cytosol)
   Genes: OCPOBL_24870
   KEGG R02093; MetaNetX MNXR101937

10. ATP:dCDP phosphotransferase (rxn01673_c0), EC 2.7.4.6
   ATP + dCDP <=> ADP + dCTP  (cytosol)
   Genes: OCPOBL_24870
   KEGG R02326; MetaNetX MNXR101939

11. ATP:dUDP phosphotransferase (rxn01678_c0), EC 2.7.4.6
   ATP + dUDP <=> ADP + dUTP  (cytosol)
   Genes: OCPOBL_24870
   KEGG R02331; MetaNetX MNXR101938

12. ATP:dIDP phosphotransferase (rxn02517_c0), EC 2.7.4.6
   ATP + dIDP <=> ADP + dITP  (cytosol)
   Genes: OCPOBL_24870
   KEGG R03530; MetaNetX MNXR101934